One subsystem of Enterobacter-Hormaechei (paromita98/RECONSTRUCTION-OF-GENOME-SCALE-METABOLIC-MODEL), a genome-scale metabolic model of Enterobacter hormaechei: 24 reactions and 5 genes.

1. L-Cystine L-Cysteine-lyase (deaminating), EC 4.4.1.13, 4.4.1.6, 4.4.1.8
   H2O + L-Cystine <=> Pyruvate + NH3 + Thiocysteine  (cytosol)
   Genes: NZ_CP035385_1_2000799_1999672 or NZ_CP035385_1_4710778_4709621

2. Selenomethionine methanethiol-lyase (deaminating), EC 4.4.1.1, 4.2.1.15
   H2O + Selenomethionine <=> NH3 + 2-Oxobutyrate + Methaneselenol  (cytosol)
   Genes: NZ_CP035385_1_2000799_1999672 or NZ_CP035385_1_4710778_4709621

3. Selenocystathionine Lysteine-lyase (deaminating), EC 4.4.1.1, 4.2.1.15
   H2O + Selenocystathionine <=> NH3 + 2-Oxobutyrate + Selenocysteine  (cytosol)
   Genes: NZ_CP035385_1_2000799_1999672 or NZ_CP035385_1_4710778_4709621

4. O-Acetylhomoserine succinate-lyase (adding cysteine), EC 2.5.1.48
   Selenocysteine + O-Acetylhomoserine <=> H+ + Acetate + Selenocystathionine  (cytosol)
   Genes: NZ_CP035385_1_2000811_1999654 or NZ_CP035385_1_4710778_4709621

5. O-Acetyl-L-homoserine succinate-lyase (adding cysteine), EC 2.5.1.48
   O-Acetyl-L-homoserine + L-Cysteine <=> H+ + Acetate + Cystathionine  (cytosol)
   Genes: NZ_CP035385_1_2000811_1999654 or NZ_CP035385_1_4710778_4709621

6. L-cystathionine cysteine-lyase (deaminating; 2-oxobutanoate-forming), EC 4.4.1.1, 4.2.1.15
   H2O + Cystathionine => NH3 + 2-Oxobutyrate + L-Cysteine  (cytosol)
   Genes: NZ_CP035385_1_2000799_1999672 or NZ_CP035385_1_4710778_4709621

7. L-Cysteine hydrogen-sulfide-lyase (deaminating; pyruvate-forming), EC 4.4.1.13, 4.4.1.6, 4.4.1.8
   H2O + L-Cysteine => H+ + Pyruvate + NH3 + H2S  (cytosol)
   Genes: NZ_CP035385_1_2000799_1999672 or NZ_CP035385_1_4710778_4709621

8. L-serine hydro-lyase (adding hydrogen sulfide, L-cysteine-forming), EC 4.2.1.22, 4.2.1.21
   H+ + L-Serine + H2S <=> H2O + L-Cysteine  (cytosol)
   Genes: NZ_CP035385_1_2002197_2000857

9. O-Succinyl-L-homoserine succinate-lyase (adding cysteine), EC 2.5.1.48
   H+ + Succinate + Cystathionine <=> L-Cysteine + O-Succinyl-L-homoserine  (cytosol)
   Genes: NZ_CP035385_1_2000811_1999654 or NZ_CP035385_1_4710778_4709621

10. O-Succinyl-L-homoserine succinate-lyase (adding cysteine), EC 2.5.1.48
   L-Cysteine + O-Succinyl-L-homoserine <=> H+ + Succinate + (2R)-2-azaniumyl-4-{[(2R)-2-azaniumyl-2-carboxylatoethyl]sulfanyl}butanoate  (cytosol)
   Genes: NZ_CP035385_1_2000811_1999654 or NZ_CP035385_1_4710778_4709621

11. O4-succinyl-L-homoserine:L-selenocysteine Se-(3-amino-3-carboxypropyl)transferase, EC 2.5.1.48
   Selenocysteine + O-Succinylhomoserine <=> H+ + Succinate + Selenocystathionine  (cytosol)
   Genes: NZ_CP035385_1_2000811_1999654 or NZ_CP035385_1_4710778_4709621

12. O4-succinyl-L-homoserine:hydrogen sulfide S-(3-amino-3-carboxypropyl)transferase, EC 2.5.1.48
   H2S + O-Succinyl-L-homoserine <=> Succinate + Homocysteine  (cytosol)
   Genes: NZ_CP035385_1_2000811_1999654 or NZ_CP035385_1_4710778_4709621

13. L-Serine hydro-lyase (adding homocysteine), EC 4.2.1.22, 4.2.1.21
   L-Serine + Homocysteine <=> H2O + Cystathionine  (cytosol)
   Genes: NZ_CP035385_1_2002197_2000857

14. Cystathionine L-homocysteine-lyase (deaminating), EC 4.4.1.13, 4.4.1.6, 4.4.1.8
   H2O + Cystathionine => Pyruvate + NH3 + Homocysteine  (cytosol)
   Genes: NZ_CP035385_1_2000799_1999672 or NZ_CP035385_1_4011897_4013081

15. L-serine hydro-lyase (adding homocysteine; L-cystathionine-forming), EC 4.2.1.22, 4.2.1.21
   L-Serine + Homocysteine <=> H2O + (2R)-2-azaniumyl-4-{[(2R)-2-azaniumyl-2-carboxylatoethyl]sulfanyl}butanoate  (cytosol)
   Genes: NZ_CP035385_1_2002197_2000857

16. L-cystathionine L-homocysteine-lyase (deaminating; pyruvate-forming), EC 4.4.1.13, 4.4.1.6, 4.4.1.8
   H2O + (2R)-2-azaniumyl-4-{[(2R)-2-azaniumyl-2-carboxylatoethyl]sulfanyl}butanoate => Pyruvate + NH3 + Homocysteine  (cytosol)
   Genes: NZ_CP035385_1_2000799_1999672 or NZ_CP035385_1_4011897_4013081

17. Selenocystathionine L-homocysteine-lyase (deaminating), EC 4.4.1.13, 4.4.1.6, 4.4.1.8
   H2O + Selenocystathionine => Pyruvate + NH3 + Selenohomocysteine  (cytosol)
   Genes: NZ_CP035385_1_2000799_1999672 or NZ_CP035385_1_4011897_4013081

18. L-Serine hydro-lyase (adding homocysteine), EC 4.2.1.22, 4.2.1.21
   L-Serine + Selenohomocysteine <=> H2O + Selenocystathionine  (cytosol)
   Genes: NZ_CP035385_1_2002197_2000857

19. O-phosphorylhomoserine:selenocysteine Se-(3-amino-3-carboxypropyl)transferase, EC 2.5.1.48
   Selenocysteine + O-Phosphorylhomoserine <=> Phosphate + H+ + Selenocystathionine  (cytosol)
   Genes: NZ_CP035385_1_2000811_1999654 or NZ_CP035385_1_4710778_4709621

20. O-succinylhomoserine lyase (methanethiol), EC 2.5.1.48
   MTTL + O-Succinyl-L-homoserine => H+ + L-Methionine + Succinate  (cytosol)
   Genes: NZ_CP035385_1_2000811_1999654 or NZ_CP035385_1_4710778_4709621

21. O-phosphorylhomoserine:selenocysteine Se-(3-amino-3-carboxypropyl)transferase, EC 2.5.1.48
   O-Phospho-L-homoserine + Selenocysteine => Phosphate + Selenocystathionine  (cytosol)
   Genes: NZ_CP035385_1_2000811_1999654 or NZ_CP035385_1_4710778_4709621

22. S-Alkyl-L-cysteine alkylthiol-lyase (deaminating), EC 4.4.1.13, 4.4.1.6, 4.4.1.8
   H2O + H+ + S-Alkyl-L-cysteine => Pyruvate + NH3 + Alkyl thiol  (cytosol)
   Genes: NZ_CP035385_1_2000799_1999672 or NZ_CP035385_1_4011897_4013081

23. RS-CH2-CH(NH3+)COO- thiol-lyase (deaminating), EC 4.4.1.13, 4.4.1.6, 4.4.1.8
   H2O + H+ + S-Aryl-L-cysteine => Pyruvate + NH3 + RSH  (cytosol)
   Genes: NZ_CP035385_1_2000799_1999672 or NZ_CP035385_1_4011897_4013081

24. 2-Aminobut-2-enoate aminohydrolase (spontaneous), EC 4.4.1.1, 4.2.1.15
   H2O + 2-Aminobut-2-enoate => NH3 + 2-Oxobutyrate  (cytosol)
   Genes: NZ_CP035385_1_2000799_1999672 or NZ_CP035385_1_4710778_4709621

Subsystem: homocysteine and cysteine interconversion